Alanine and Aspartate Metabolism in Leishmania major strain Friedlin
Subsystem of iAC560 (opencobra/m_model_collection), a genome-scale metabolic model of Leishmania major strain Friedlin. It holds 6 reactions and 6 genes.
The model file names no subsystems; reactions are grouped by the subsystem or pathway that their identifiers have in BiGG, VMH, KEGG or MetaCyc, so a group may be only a fragment of its pathway.

1. alanine racemase, EC 5.1.1.1
   L Alanine <=> D Alanine  (cytosol)
   Genes: LmjF23.1480 [LmjF23_DOT_1480]

2. L-alanine transaminase, EC 2.6.1.2
   L Alanine + 2 Oxoglutarate <=> Pyruvate + L Glutamate  (cytosol)
   Genes: LmjF12.0630 [LmjF12_DOT_0630]

3. L-asparaginase (glycosome)
   H2O + L Asparagine => Ammonium + L Aspartate  (glycosome)
   Genes: LmjF36.4430 [LmjF36_DOT_4430]

4. argininosuccinate synthase, reversible
   L Citrulline + ATP + L Aspartate <=> Diphosphate + H + N omega L Arginino succinate + AMP  (cytosol)
   Genes: LmjF23.0260 [LmjF23_DOT_0260]

5. L-asparaginase, EC 3.5.1.1, 3.5.1.38, 3.5.5.4
   H2O + L Asparagine => L Aspartate + Ammonium  (cytosol)
   Genes: LmjF15.0390 [LmjF15_DOT_0390]

6. asparagine synthetase
   Ammonia + ATP + L Aspartate => L Asparagine + Phosphate + ADP  (cytosol)
   Genes: LmjF26.0830 [LmjF26_DOT_0830]